NAD biosynthesis III (from nicotinamide) in an organism or community that the file does not name
Subsystem of gapseq_com (YunliEricHsieh/IMIC), a genome-scale metabolic model of an organism or community that the file does not name. It holds 4 reactions and 11 genes.
The model file names no subsystems; reactions are grouped by the subsystem or pathway that their identifiers have in BiGG, VMH, KEGG or MetaCyc, so a group may be only a fragment of its pathway.

1. ATP:nicotinamide-nucleotide adenylyltransferase (MNXR95841_c8)
   ATP-c0 + Nicotinamide ribonucleotide-c0 -> PPi-c0 + NAD-c0  (c 8)
   Genes: HLX50_06070

2. ATP:nicotinamide-nucleotide adenylyltransferase (MNXR95841_c8_r)
   PPi-c0 + NAD-c0 -> ATP-c0 + Nicotinamide ribonucleotide-c0  (c 8)
   Genes: HLX50_07105 or HLX50_07185 or HLX50_07970 or HLX50_16125 or HLX50_19530 or HLX50_20155 or HLX50_22685 or HLX50_23205

3. ATP:nicotinamide-nucleotide adenylyltransferase (MNXR188513_c8)
   Nicotinate ribonucleotide-c0 + ATP-c0 -> PPi-c0 + Deamido-NAD-c0  (c 8)
   Genes: HLX50_05380

4. ATP:nicotinamide-nucleotide adenylyltransferase (MNXR188513_c8_r)
   PPi-c0 + Deamido-NAD-c0 -> Nicotinate ribonucleotide-c0 + ATP-c0  (c 8)
   Genes: HLX50_11865